IMPSYN-HIGH-HCO3 in Diaphorobacter nitroreducens
Subsystem of Diaphorobacter-nitroreducens (paromita98/RECONSTRUCTION-OF-GENOME-SCALE-METABOLIC-MODEL), a genome-scale metabolic model of Diaphorobacter nitroreducens. It holds 6 reactions and 3 genes.

reaction | equation | compartment | EC | gene rule | PMID
N6-(1,2-dicarboxyethyl)AMP AMP-lyase (fumarate-forming) | Adenylosuccinate <-> AMP + Fumarate | cytosol | 4.3.2.2 | NZ_CP016278_1_3381106_3379730 | -
1-(5'-Phosphoribosyl)-5-amino-4-(N-succinocarboxamide)-imidazole AMP-lyase | SAICAR <-> H+ + Fumarate + AICAR | cytosol | 4.3.2.2 | NZ_CP016278_1_3381106_3379730 | -
10-Formyltetrahydrofolate:5'-phosphoribosyl-5-amino-4-imidazolecarboxamide formyltransferase | 10-Formyltetrahydrofolate + AICAR <-> Tetrahydrofolate + FAICAR | cytosol | 2.1.2.3 | NZ_CP016278_1_3891335_3892927 | -
IMP 1,2-hydrolase (decyclizing) | H2O + IMP <-> FAICAR | cytosol | 3.5.4.10 | NZ_CP016278_1_3891335_3892927 | -
NCAIR synthetase and NCAIR mutase | ATP + H2CO3 + AIR -> Phosphate + H+ + ADP + 5'-Phosphoribosyl-4-carboxy-5-aminoimidazole | cytosol | 6.3.4.18 | - | -
1-(5-Phosphoribosyl)-5-amino-4-carboxyimidazole:L-aspartate ligase (ADP-forming) | ATP + L-Aspartate + 5'-Phosphoribosyl-4-carboxy-5-aminoimidazole -> Phosphate + H+ + ADP + SAICAR | cytosol | 6.3.2.6 | NZ_CP016278_1_3531209_3530304 | -

Genes: NZ_CP016278_1_3381106_3379730, NZ_CP016278_1_3891335_3892927, NZ_CP016278_1_3531209_3530304